AGORA 1.03 Microbacterium gubbeenense DSM 15944: Peptide metabolism
Organism: Microbacterium gubbeenense DSM 15944
18 reactions and 5 genes.

reaction | equation | compartment | EC | gene rule | PMID
ALAASP1c: Hydrolysis of L-alanyl-L-aspartate | L-alanyl-L-aspartate + H2O <-> L-alanine + L-aspartate(1-) | cytosol | - | (g.207197.CDS.1776 or g.207197.CDS.1494) or g.207197.CDS.233 or (g.207197.CDS.2520 or g.207197.CDS.2410) | -
ALAGLN1c: Hydrolysis of L-alanyl-L-glutamine | L-alanyl-L-glutamine + H2O <-> L-alanine + L-glutamine | cytosol | - | (g.207197.CDS.1494 or g.207197.CDS.1776) or g.207197.CDS.233 or (g.207197.CDS.2410 or g.207197.CDS.2520) | -
ALAGLU1c: Hydrolysis of L-alanyl-L-glutamate | L-alanyl-L-glutamate + H2O <-> L-alanine + L-glutamate(1-) | cytosol | - | (g.207197.CDS.1494 or g.207197.CDS.1776) or g.207197.CDS.233 or (g.207197.CDS.2410 or g.207197.CDS.2520) | -
ALAGLY1c: Hydrolysis of L-alanylglycine | L-alanylglycine + H2O <-> L-alanine + Glycine | cytosol | - | (g.207197.CDS.1776 or g.207197.CDS.1494) or g.207197.CDS.233 or (g.207197.CDS.2520 or g.207197.CDS.2410) | -
ALAHIS1c: Hydrolysis of L-alanyl-L-histidine | L-alanyl-L-histidine + H2O <-> L-alanine + L-histidine | cytosol | - | (g.207197.CDS.1776 or g.207197.CDS.1494) or g.207197.CDS.233 or (g.207197.CDS.2410 or g.207197.CDS.2520) | -
ALALEU1c: Hydrolysis of L-alanyl-L-leucine | L-alanyl-L-leucine + H2O <-> L-alanine + L-leucine | cytosol | - | (g.207197.CDS.1776 or g.207197.CDS.1494) or g.207197.CDS.233 or (g.207197.CDS.2520 or g.207197.CDS.2410) | -
ALATHR1c: Hydrolysis of L-alanyl-L-threonine | L-alanyl-L-threonine + H2O <-> L-alanine + L-threonine | cytosol | - | (g.207197.CDS.1494 or g.207197.CDS.1776) or g.207197.CDS.233 or (g.207197.CDS.2410 or g.207197.CDS.2520) | -
METALA1c: Hydrolysis of L-methionyl-L-alanine | H2O + L-methionyl-L-alanine <-> L-alanine + L-methionine | cytosol | - | (g.207197.CDS.1776 or g.207197.CDS.1494) or g.207197.CDS.233 or (g.207197.CDS.2520 or g.207197.CDS.2410) | -
GLYMET1c: Hydrolysis of Glycyl-L-methionine | Glycyl-L-methionine + H2O <-> Glycine + L-methionine | cytosol | - | (g.207197.CDS.1776 or g.207197.CDS.1494) or g.207197.CDS.233 or (g.207197.CDS.2410 or g.207197.CDS.2520) | -
GLYASN1c: Hydrolysis of Glycyl-L-asparagine | Glycyl-L-asparagine + H2O <-> L-asparagine + Glycine | cytosol | - | (g.207197.CDS.1776 or g.207197.CDS.1494) or g.207197.CDS.233 or (g.207197.CDS.2520 or g.207197.CDS.2410) | -
GLYASP1c: Hydrolysis of Glycyl-L-aspartate | Glycyl-L-aspartate + H2O <-> L-aspartate(1-) + Glycine | cytosol | - | (g.207197.CDS.1494 or g.207197.CDS.1776) or g.207197.CDS.233 or (g.207197.CDS.2410 or g.207197.CDS.2520) | -
GLYGLN1c: Hydrolysis of Glycyl-L-glutamine | Glycyl-L-glutamine + H2O <-> L-glutamine + Glycine | cytosol | - | (g.207197.CDS.1776 or g.207197.CDS.1494) or g.207197.CDS.233 or (g.207197.CDS.2520 or g.207197.CDS.2410) | -
GLYGLU1c: Hydrolysis of Glycyl-L-glutamate | Glycyl-L-glutamate + H2O <-> L-glutamate(1-) + Glycine | cytosol | - | (g.207197.CDS.1494 or g.207197.CDS.1776) or g.207197.CDS.233 or (g.207197.CDS.2520 or g.207197.CDS.2410) | -
GLYLEUHYDROc: Hydrolysis of Glycylleucine | Glycylleucine + H2O <-> Glycine + L-leucine | cytosol | 3.4.11.2 | (g.207197.CDS.1494 or g.207197.CDS.1776) or g.207197.CDS.233 or (g.207197.CDS.2410 or g.207197.CDS.2520) | -
GLYPHEHYc: Hydrolysis of Glycylphenylalanine | Glycylphenylalanine + H2O <-> Glycine + L-phenylalanine | cytosol | 3.4.11.2, 3.4.13 | (g.207197.CDS.1494 or g.207197.CDS.1776) or g.207197.CDS.233 or (g.207197.CDS.2520 or g.207197.CDS.2410) | -
GLYPROPRO1c: Hydrolysis of Prolylglycine | Glycylproline + H2O <-> Glycine + L-proline | cytosol | 3.4.13.18 | (g.207197.CDS.1494 or g.207197.CDS.1776) or g.207197.CDS.233 or (g.207197.CDS.2520 or g.207197.CDS.2410) | -
GLYTYR1c: Hydrolysis of Glycyl-L-tyrosine | Glycyl-L-tyrosine + H2O <-> Glycine + L-tyrosine | cytosol | - | (g.207197.CDS.1776 or g.207197.CDS.1494) or g.207197.CDS.233 or (g.207197.CDS.2520 or g.207197.CDS.2410) | -
AMPTASEGC: Gly-Cys aminopeptidase | Gly-Cys + H2O -> L-cysteine + Glycine | cytosol | - | (g.207197.CDS.1494 or g.207197.CDS.1776) or g.207197.CDS.233 or (g.207197.CDS.2520 or g.207197.CDS.2410) | -